Pathway: Quorum sensing - Halomonas sp. TD01
KEGG pathway hbp02024
Organism: Halomonas sp. TD01 (Prokaryotes > Bacteria > other Gammaproteobacteria > Halomonas)
Genes are placed on KEGG's reference pathway by orthology. The organism may not use every step.
Class: Cellular Processes > Cellular community - prokaryotes

Quorum sensing (QS) is a regulatory system that allows bacteria to share information about cell density and adjust gene expression accordingly. All QS bacteria produce and release chemical signal molecules called autoinducers (AIs) that increase in concentration as a function of cell density. The most commonly studied AIs belong to one of the following three categories: acylated homoserine lactones, also referred to as AI-1, used by Gram-negative bacteria; peptide signals, used by Gram-positive bacteria; and AI-2, used by both Gram-negative and Gram-positive bacteria. QS can be divided into at least 4 steps: production of AIs by the bacterial cell; release of AIs, either actively or passively, into the surrounding environment; recognition of AIs by specific receptors; and leading to changes in gene regulation once they exceed a threshold concentration. The processes controlled by QS include virulence, competence, conjugation, antibiotic production, motility, sporulation, and biofilm formation.

## Interactions and regulation (reference wiring, genes placed by orthology)
- Key: -> activation, -| inhibition, => induced expression, =| repressed expression, --- binding, -+- dissociation, ..> indirect effect, -/- lost interaction, ... state change.
- HPTD01_1198 [qseC]/HPTD01_2384 [qseC] -> HPTD01_1199 [qseB]/HPTD01_2383 [qseB]; HPTD01_3560 [kdpE] (phosphorylation)
- HPTD01_1199 [qseB]/HPTD01_2383 [qseB] => HPTD01_1044 [flhD]; HPTD01_1043 [flhC]
- HPTD01_2010 [luxS] is linked to R-THMF (relation type not given)

## Genes
- HPTD01_2010: S-ribosylhomocysteine lyase (EC @ Autoinducer-2 production protein LuxS [K07173; EC 4.4.1.21]
- HPTD01_2592: RNA-binding protein Hfq [K03666]
- HPTD01_2756: Anthranilate synthase, aminase component (EC [K01657; EC 4.1.3.27]
- HPTD01_2755: Anthranilate synthase, amidotransferase component (EC [K01658; EC 4.1.3.27]
- HPTD01_3765: Para-aminobenzoate synthase, amidotransferase component (EC [K01658; EC 4.1.3.27]
- HPTD01_2733: 2-keto-3-deoxy-D-arabino-heptulosonate-7-phosphate synthase I alpha (EC [K01626; EC 2.5.1.54]
- HPTD01_610: 2-keto-3-deoxy-D-arabino-heptulosonate-7-phosphate synthase I alpha (EC [K01626; EC 2.5.1.54]
- HPTD01_1608: Phenazine biosynthesis protein PhzF like [K06998; EC 5.3.3.17]
- HPTD01_1198: Sensory histidine kinase QseC [K07645; EC 2.7.13.3]
- HPTD01_2384: hypothetical protein [K07645; EC 2.7.13.3]
- HPTD01_1199: Two-component system response regulator QseB [K07666]
- HPTD01_2383: Two-component transcriptional response regulator, OmpR family [K07666]
- HPTD01_1044: Flagellar transcriptional activator FlhD [K02403]
- HPTD01_1043: Flagellar transcriptional activator FlhC [K02402]
- HPTD01_3560: DNA-binding response regulator KdpE [K07667]
- HPTD01_1255: Glutamate decarboxylase (EC [K01580; EC 4.1.1.15]
- HPTD01_2134: Possible regulatory protein similar to urea ABC transporter, substrate binding protein [K01999]
- HPTD01_2772: Broad-specificity amino acid ABC transporter, substrate-binding protein [K01999]
- HPTD01_3678: Broad-specificity amino acid ABC transporter, substrate-binding protein [K01999]
- HPTD01_995: ABC transporter, substrate-binding protein (cluster 4, leucine/isoleucine/valine/benzoate) [K01999]
- HPTD01_2773: Broad-specificity amino acid ABC transporter, permease protein 1 [K01997]
- HPTD01_993: Branched-chain amino acid ABC transporter, permease protein LivH (TC 3.A.1.4.1) [K01997]
- HPTD01_2774: Broad-specificity amino acid ABC transporter, permease protein 2 [K01998]
- HPTD01_994: Branched-chain amino acid ABC transporter, permease protein LivM (TC 3.A.1.4.1) [K01998]
- HPTD01_2770: Broad-specificity amino acid ABC transporter, ATP-binding protein 1 [K01995]
- HPTD01_991: Branched-chain amino acid ABC transporter, ATP-binding protein LivG (TC 3.A.1.4.1) [K01995]
- HPTD01_2771: Broad-specificity amino acid ABC transporter, ATP-binding protein 2 [K01996]
- HPTD01_992: Branched-chain amino acid ABC transporter, ATP-binding protein LivF (TC 3.A.1.4.1) [K01996]
- HPTD01_3453: hypothetical protein [K20275]
- HPTD01_3715: Long-chain-fatty-acid--CoA ligase (EC [K01897; EC 6.2.1.3]
- HPTD01_3131: Zinc uptake regulation protein Zur [K09823]
- HPTD01_1331: GTP cyclohydrolase II (EC [K01497; EC 3.5.4.25]
- HPTD01_172: Uncharacterized domain, not in CDD / GTP cyclohydrolase II (EC [K01497; EC 3.5.4.25]
- HPTD01_2391: Diaminohydroxyphosphoribosylaminopyrimidine deaminase (EC / 5-amino-6-(5-phosphoribosylamino)uracil reductase (EC [K11752; EC 3.5.4.26, 1.1.1.193]
- HPTD01_678: Oligopeptide ABC transporter, substrate-binding protein OppA (TC 3.A.1.5.1) [K15580]
- HPTD01_679: Oligopeptide ABC transporter, permease protein OppB (TC 3.A.1.5.1) [K15581]
- HPTD01_680: Oligopeptide ABC transporter, permease protein OppC (TC 3.A.1.5.1) [K15582]
- HPTD01_681: ABC transporter, ATP-binding protein (cluster 5, nickel/peptides/opines) / ABC transporter, ATP-binding protein (cluster 5, nickel/peptides/opines) [K10823]
- HPTD01_3440: ABC transporter, substrate-binding protein (cluster 5, nickel/peptides/opines) [K02035]
- HPTD01_466: ABC transporter, substrate-binding protein (cluster 5, nickel/peptides/opines) [K02035]
- HPTD01_53: Nickel ABC transporter, substrate-binding protein NikA2 (TC 3.A.1.5.3) [K02035]
- HPTD01_558: ABC transporter, substrate-binding protein (cluster 5, nickel/peptides/opines) [K02035]
- HPTD01_3441: ABC transporter, permease protein 1 (cluster 5, nickel/peptides/opines) [K02033]
- HPTD01_467: ABC transporter, permease protein 1 (cluster 5, nickel/peptides/opines) [K02033]
- HPTD01_54: Nickel ABC transporter, permease protein NikB2 (TC 3.A.1.5.3) [K02033]
- HPTD01_559: ABC transporter, permease protein 1 (cluster 5, nickel/peptides/opines) / ABC transporter, permease protein 2 (cluster 5, nickel/peptides/opines) [K02033]
- HPTD01_3442: Dipeptide ABC transporter, permease protein DppC (TC 3.A.1.5.2) [K02034]
- HPTD01_468: ABC transporter, permease protein 2 (cluster 5, nickel/peptides/opines) [K02034]
- HPTD01_55: Nickel ABC transporter, permease protein NikC2 (TC 3.A.1.5.3) [K02034]
- HPTD01_3443: ABC transporter, ATP-binding protein (cluster 5, nickel/peptides/opines) [K02031]
- HPTD01_469: ABC transporter, ATP-binding protein (cluster 5, nickel/peptides/opines) / ABC transporter, ATP-binding protein (cluster 5, nickel/peptides/opines) [K02031]
- HPTD01_556: Oligopeptide transport ATP-binding protein OppD (TC 3.A.1.5.1) [K02031]
- HPTD01_56: Oligopeptide transport ATP-binding protein OppD (TC 3.A.1.5.1) [K02031]
- HPTD01_3444: Dipeptide ABC transporter, ATP-binding protein DppF (TC 3.A.1.5.2) [K02032]
- HPTD01_557: Oligopeptide transport ATP-binding protein OppF (TC 3.A.1.5.1) [K02032]
- HPTD01_1156: Inner membrane protein translocase and chaperone YidC, long form [K03217]
- HPTD01_986: Protein translocase subunit SecE [K03073]
- HPTD01_801: Protein translocase membrane subunit SecG [K03075]
- HPTD01_950: Protein translocase subunit SecY [K03076]
- HPTD01_484: Protein translocase subunit YajC [K03210]
- HPTD01_2676: Protein translocase subunit SecA [K03070; EC 7.4.2.8]
- HPTD01_661: Signal recognition particle receptor FtsY [K03110]
- HPTD01_1121: Protein-export protein SecB (maintains pre-export unfolded state) [K03071]
- HPTD01_697: Signal recognition particle protein Ffh [K03106; EC 3.6.5.4]
